Organism: Veillonella parvula
Category: Metabolite Pathway / Metabolic
Propagated by homology from SMP0653536

Description:
The metabolism of 1-Acyl-sn-glycero-3-phosphoethanolamine compounds represents a tightly coordinated sequence of biosynthetic and degradative processes that connect lipid metabolism with central carbon pathways such as glycolysis. The pathway typically begins with the formation of glycerol 3-phosphate, generated through the NADPH-dependent reduction of dihydroxyacetone phosphate (DHAP) by glycerol-3-phosphate dehydrogenase, linking the lipid pathway to glycolytic intermediates. This glycerol 3-phosphate then serves as a foundational scaffold for phospholipid biosynthesis. In the first acylation step, glycerol-3-phosphate acyltransferase transfers an acyl group from a corresponding acyl-CoA (such as lauroyl-, myristoyl-, or palmitoyl-CoA) to the sn-1 position, producing a lysophosphatidic acid (LysoPA) species. A second acyl chain, typically unsaturated, is added at the sn-2 position by 1-acylglycerol-3-phosphate O-acyltransferase, forming a fully acylated phosphatidic acid (PA). This PA is then activated by CDP-diglyceride synthetase using cytidine triphosphate (CTP) to yield CDP-diacylglycerol (CDP-DG), a key intermediate in the biosynthesis of phospholipids. Through the action of phosphatidylserine synthase, L-serine is incorporated to form phosphatidylserine (PS), which is subsequently decarboxylated by phosphatidylserine decarboxylase to produce phosphatidylethanolamine (PE). This PE can then undergo N-acylation of its ethanolamine headgroup, catalyzed by phospholipase A1, which transfers an additional acyl group (often saturated) from an acyl-CoA to form 1-Acyl-sn-glycero-3-phosphoethanolamine (N-acyl-PE). At this point, the N-acyl-PE molecule may function as a membrane-associated signaling or structural lipid. However, it can also be routed back into central metabolism. Glycerophosphoryl diester phosphodiesterase hydrolyzes the compound to yield 1-acyl-sn-glycerol 3-phosphate, ethanolamine, and a proton. The liberated ethanolamine is further catabolized by ethanolamine ammonia-lyase, which converts it into acetaldehyde and ammonia. Acetaldehyde is then oxidized by acetaldehyde dehydrogenase in the presence of NAD⁺ and Coenzyme A to form acetyl-CoA, a core metabolic intermediate that feeds directly into the TCA cycle or glycolysis via the acetyl-CoA.

Pathway: 2-Acyl-sn-glycero-3-phosphoglycerol (N-C16:0) metabolism (SMP0688033)